ModelinRefCondition_dtmp (SystemsBioinformatics/cbmpy): Inorganic Ion Transport and Metabolism
Organism: an organism or community that the file does not name
11 reactions.
The model file names no subsystems; reactions are grouped by the subsystem or pathway that their identifiers have in BiGG, VMH, KEGG or MetaCyc, so a group may be only a fragment of its pathway.

1. iron (II) transport via ABC system (periplasm) (FE2abcpp)
   ATP [cytosol] + H2O [cytosol] + Fe2+ [periplasm] => ADP [cytosol] + H+ [cytosol] + Phosphate [cytosol] + Fe2+ [cytosol]

2. Cobalt (Co+2) ABC transporter (periplasm) (COBALT2abcpp)
   ATP [cytosol] + H2O [cytosol] + Co2+ [cytosol] => ADP [cytosol] + H+ [cytosol] + Phosphate [cytosol] + Co2+ [periplasm]

3. sulfate transport via ABC system (periplasm) (SULabcpp), EC 3.6.3.25
   ATP [cytosol] + H2O [cytosol] + Sulfate [periplasm] => ADP [cytosol] + H+ [cytosol] + Phosphate [cytosol] + Sulfate [cytosol]

4. sodium transport out via proton antiport (cytoplasm to periplasm) (NAt3pp)
   H+ [periplasm] + Sodium [cytosol] <=> H+ [cytosol] + Sodium [periplasm]

5. phosphate transport via ABC system (uptake, periplasm) (PIuabcpp), EC 3.6.3.27
   ATP [cytosol] + H2O [cytosol] + Phosphate [periplasm] => ADP [cytosol] + H+ [cytosol] + 2 Phosphate [cytosol]

6. ammonia ireversible transport (periplasm) (NH4tpp)
   H+ [periplasm] + Ammonium [periplasm] => H+ [cytosol] + Ammonium [cytosol]

7. calcium (Ca+2) transport out via proton antiport (periplasm) (CA2t3pp)
   H+ [periplasm] + Calcium [cytosol] => H+ [cytosol] + Calcium [periplasm]

8. magnesium (+2) transport in via P-type Atpase (MG2tpp)
   ATP [cytosol] + H2O [cytosol] + magnesium [periplasm] => ADP [cytosol] + H+ [cytosol] + Phosphate [cytosol] + magnesium [cytosol]

9. molybdate transport via ABC system (periplasm) (MOBDabcpp), EC 3.6.3.29
   ATP [cytosol] + H2O [cytosol] + Molybdate [periplasm] => ADP [cytosol] + H+ [cytosol] + Phosphate [cytosol] + Molybdate [cytosol]

10. Zinc (Zn+2) ABC transporter (periplasm) (ZN2abcpp), EC 3.6.3.5
   ATP [cytosol] + H2O [cytosol] + Zinc [cytosol] => ADP [cytosol] + H+ [cytosol] + Phosphate [cytosol] + Zinc [periplasm]

11. zinc (Zn+2) transport via ABC system (periplasm) (ZNabcpp), EC 3.6.3.5
   ATP [cytosol] + H2O [cytosol] + Zinc [periplasm] => ADP [cytosol] + H+ [cytosol] + Phosphate [cytosol] + Zinc [cytosol]